One subsystem of Model Exported from COBRA Toolbox (emilpaulitz/PCM), a genome-scale metabolic model of an organism or community that the file does not name: 3 reactions.

1. uracil hydro-lyase (adding D-ribose 5-phosphate;pseudouridine-5'-phosphate-forming), EC 4.2.1.70
   2 H+, proton + D-Ribose 5-phosphate + Uracil + 0.447453 prot_standard => H2O, water + Pseudouridine 5'-phosphate  (chloroplast)
   Note: Evidence and GPR from Uniprot or BRENDA

2. uracil hydro-lyase (adding D-ribose 5-phosphate;pseudouridine-5'-phosphate-forming) (reversible), EC 4.2.1.70
   H2O, water + Pseudouridine 5'-phosphate + 0.447453 prot_standard => 2 H+, proton + D-Ribose 5-phosphate + Uracil  (chloroplast)
   Note: Evidence and GPR from Uniprot or BRENDA

3. ATP:pseudouridine 5'-phosphotransferase, EC 2.7.1.83
   Adenosine 5-triphosphate + H+, proton + Pseudouridine + 0.447453 prot_standard => Adenosine 5-diphosphate + Pseudouridine 5'-phosphate  (chloroplast)
   Note: Evidence and GPR from Uniprot or BRENDA

Subsystem: MetaCyc:pseudouridine degradation